Organism: Homo sapiens
Category: Metabolic

Summary
A triglyceride (TG, triacylglycerol, TAG, or triacylglyceride) is an ester derived from glycerol and three fatty acids. Triglycerides are the main constituents of body fat in humans and other animals, as well as vegetable fat. They are also present in the blood to enable the bidirectional transference of adipose fat and blood glucose from the liver, and are a major component of human skin oils. (Wikipedia) De novo biosynthesis of triglycerides is also known as the phosphatidic acid pathway, and it is mainly associated with the liver and adipose tissue. All membrane-localized enzymes are coloured dark green in the image. First, dihydroxyacetone phosphate (or glycerone phosphate) from glycolysis is used by the cytosolic enzyme glycerol-3-phosphate dehydrogenase [NAD(+)] to synthesize sn-glycerol 3-phosphate. Second, the mitochondrial outer membrane enzyme glycerol-3-phosphate acyltransferase esterifies an acyl-group to the sn-1 position of sn-glycerol 3-phosphate to form 1-acyl-sn-glycerol 3-phosphate (lysophosphatidic acid or LPA). The next three steps are localized to the endoplasmic reticulum membrane. The enzyme 1-acyl-sn-glycerol-3-phosphate acyltransferase converts LPA into phosphatidic acid (1,2-diacyl-sn-glycerol 3-phosphate) by esterifying an acyl-group to the sn-2 position of the glycerol backbone. Next, magnesium-dependent phosphatidate phosphatase catalyzes the conversion of phosphatidic acid into diacylglycerol. Last, the enzyme diacylglycerol O-acyltransferase synthesizes triacylglycerol from diacylglycerol and a fatty acyl-CoA.

Reactions and transport
1. NADH + Dihydroxyacetone phosphate + Hydrogen Ion => NAD + Glycerol 3-phosphate; catalysed by Glycerol-3-phosphate dehydrogenase [NAD(+)], cytoplasmic (GPD1)
2. Isodocosanoyl-CoA + Glycerol 3-phosphate => Coenzyme A + LPA(i-22:0/0:0); catalysed by Glycerol-3-phosphate acyltransferase 1, mitochondrial (GPAM)
3. LPA(i-22:0/0:0) + Isododecanoyl-CoA => Coenzyme A + PA(i-22:0/i-12:0); catalysed by 1-acyl-sn-glycerol-3-phosphate acyltransferase alpha (AGPAT1)
4. Water + PA(i-22:0/i-12:0) => DG(i-22:0/i-12:0/0:0) + Phosphate; catalysed by Phosphatidate phosphatase LPIN1 (LPIN1)
5. Isopentadecanoyl-CoA + DG(i-22:0/i-12:0/0:0) => Coenzyme A + TG(i-22:0/i-12:0/i-15:0); catalysed by Diacylglycerol O-acyltransferase 1 (DGAT1)

Linked pathways
Glycolysis via Dihydroxyacetone phosphate

Proteins
Glycerol-3-phosphate acyltransferase 1, mitochondrial (GPAM, Q9HCL2); Glycerol-3-phosphate dehydrogenase [NAD(+)], cytoplasmic (GPD1, P21695); 1-acyl-sn-glycerol-3-phosphate acyltransferase alpha (AGPAT1, Q99943); Diacylglycerol O-acyltransferase 1 (DGAT1, O75907); Phosphatidate phosphatase LPIN1 (LPIN1, Q14693)

Metabolites
Coenzyme A; DG(i-22:0/i-12:0/0:0); Dihydroxyacetone phosphate; Glycerol 3-phosphate; Hydrogen Ion; Isodocosanoyl-CoA; Isododecanoyl-CoA; Isopentadecanoyl-CoA; LPA(i-22:0/0:0); NAD; NADH; PA(i-22:0/i-12:0); Phosphate; TG(i-22:0/i-12:0/i-15:0); Water

References
PMID 18238778, PMID 21873652, PMID 16214399, PMID 8944226, PMID 24549054, PMID 7772607, PMID 14702039, PMID 17974005

Pathway: De Novo Triacylglycerol Biosynthesis TG(i-22:0/i-12:0/i-15:0) (SMP0042122, PW043026)